Path2Models BMID000000140749: Folate biosynthesis
Organism: Lachancea thermotolerans (strain ATCC 56472 / CBS 6340 / NRRL Y-8284)
19 reactions and 7 genes.
The model assigns no subsystems; reactions are grouped by the KEGG pathway of their KEGG reaction, so a group may be only a fragment of its pathway. Arrows are two-way because the pipeline did not curate directions.

1. dihydrofolate:NAD+ oxidoreductase (MNXR14999_i), EC 1.5.1.3
   H(+) + NADH(2-) + folate <=> dihydrofolate(2-) + NAD(+)  (intracellular)
   Genes: DFR1

2. 5,6,7,8-tetrahydrofolate:NAD+ oxidoreductase (MNXR14705_i), EC 1.5.1.3
   H(+) + NADH(2-) + dihydrofolate(2-) <=> (6S)-5,6,7,8-tetrahydrofolate + NAD(+)  (intracellular)
   Genes: DFR1

3. 5,6,7,8-tetrahydrofolate:NAD+ oxidoreductase (MNXR14706_i), EC 1.5.1.3
   2 H(+) + 2 NADH(2-) + folate <=> (6S)-5,6,7,8-tetrahydrofolate + 2 NAD(+)  (intracellular)
   Genes: DFR1

4. 5,6,7,8-tetrahydrofolate:NADP+ oxidoreductase (MNXR1561_i), EC 1.5.1.3
   H(+) + dihydrofolate(2-) + NADPH <=> NADP(+) + (6S)-5,6,7,8-tetrahydrofolate  (intracellular)
   Genes: DFR1

5. dihydrofolate:NADP+ oxidoreductase (MNXR2269_i), EC 1.5.1.3
   H(+) + NADPH + folate <=> dihydrofolate(2-) + NADP(+)  (intracellular)
   Genes: DFR1

6. 7,8-dihydropteroate:L-glutamate ligase (ADP-forming) (MNXR32670_i), EC 6.3.2.12, 6.3.2.17
   H(+) + dihydrofolate(2-) + ADP + phosphate <=> ATP + L-glutamate + 7,8-dihydropteroate  (intracellular)
   Genes: FOL3 or MET7

7. 2-amino-4-hydroxy-6-hydroxymethyl-7,8-dihydropteridine-diphosphate:4-aminobenzoate 2-amino-4-hydroxydihydropteridine-6-methenyltransferase (MNXR55231_i), EC 2.5.1.15
   2-Amino-4-hydroxy-6-hydroxymethyl-7,8-dihydropteridine diphosphate + 4-aminobenzoate <=> diphosphate(3-) + 7,8-dihydropteroate  (intracellular)
   Genes: FOL1

8. 2-amino-4-hydroxy-6-hydroxymethyl-7,8-dihydropteridine:4-aminobenzoate 2-amino-4-hydroxydihydropteridine-6-methenyltransferase (MNXR1587_i), EC 2.5.1.15
   H2O + 7,8-dihydropteroate <=> 4-aminobenzoate + 2-amino-6-(hydroxymethyl)-7,8-dihydropteridin-4-ol  (intracellular)
   Genes: FOL1

9. ATP:2-amino-4-hydroxy-6-hydroxymethyl-7,8-dihydropteridine 6'-pyrophosphotransferase (MNXR55638_i), EC 2.7.6.3
   H(+) + 2-Amino-4-hydroxy-6-hydroxymethyl-7,8-dihydropteridine diphosphate + AMP <=> ATP + 2-amino-6-(hydroxymethyl)-7,8-dihydropteridin-4-ol  (intracellular)
   Genes: FOL1

10. 2-amino-4-hydroxy-6-(D-erythro-1,2,3-trihydroxypropyl)-7,8-dihydropteridine glycolaldehyde-lyase (MNXR1567_i), EC 4.1.2.25
   7,8-dihydroneopterin <=> glycolaldehyde + 2-amino-6-(hydroxymethyl)-7,8-dihydropteridin-4-ol  (intracellular)
   Genes: FOL1

11. chorismate:L-glutamine aminotransferase (MNXR30623_i), EC 2.6.1.85
   chorismate(2-) + L-glutamine zwitterion <=> 4-amino-4-deoxychorismate(1-) + L-glutamate  (intracellular)
   Genes: ABZ1

12. Tetrahydrofolyl-[Glu](n):L-glutamate gamma-ligase (ADP-forming) (MNXR36005_i), EC 6.3.2.17
   Tetrahydrofolyl-[Glu](n) + ATP + L-glutamate <=> Tetrahydrofolyl-[Glu](n) + ADP + phosphate  (intracellular)
   Genes: FOL3 or MET7

13. Tetrahydrofolate:L-glutamate gamma-ligase (ADP-forming) (MNXR55940_i), EC 6.3.2.17
   ATP + (6S)-5,6,7,8-tetrahydrofolate + L-glutamate <=> a tetrahydrofolate-glutamate + ADP + phosphate  (intracellular)
   Genes: FOL3 or MET7

14. 5,6,7,8-tetrahydrofolate:NADP+ oxidoreductase (MNXR14707_i), EC 1.5.1.3
   2 H(+) + 2 NADPH + folate <=> 2 NADP(+) + (6S)-5,6,7,8-tetrahydrofolate  (intracellular)
   Genes: DFR1

15. 2-Amino-4-hydroxy-6-(erythro-1,2,3-trihydroxypropyl) dihydropteridine triphosphate hydrolase (MNXR59688_i), EC 3.5.4.16
   H(+) + H2O + 7,8-dihydroneopterin 3'-triphosphate(4-) <=> 2,5-Diamino-6-(5'-triphosphoryl-3',4'-trihydroxy-2'-oxopentyl)- amino-4-oxopyrimidine  (intracellular)
   Genes: FOL2

16. 2,5-Diaminopyrimidine nucleoside triphosphate mutase (MNXR59765_i), EC 3.5.4.16
   H(+) + triaminopyrimidine triphosphate <=> 2,5-Diamino-6-(5'-triphosphoryl-3',4'-trihydroxy-2'-oxopentyl)- amino-4-oxopyrimidine  (intracellular)
   Genes: FOL2

17. GTP 8,9-hydrolase (MNXR59148_i), EC 3.5.4.16
   H(+) + H2O + GTP <=> Formamidopyrimidine nucleoside triphosphate  (intracellular)
   Genes: FOL2

18. formamidopyrimidine nucleoside triphosphate amidohydrolase (MNXR59764_i), EC 3.5.4.16
   H2O + Formamidopyrimidine nucleoside triphosphate <=> 2 H(+) + formate + triaminopyrimidine triphosphate  (intracellular)
   Genes: FOL2

19. 2-Amino-4-hydroxy-6-(erythro-1,2,3-trihydroxypropyl) dihydropteridine triphosphate phosphohydrolase (alkaline optimum) (MNXR603_i), EC 3.1.3.1
   3 H2O + 7,8-dihydroneopterin 3'-triphosphate(4-) <=> 2 H(+) + 3 phosphate + 7,8-dihydroneopterin  (intracellular)
   Genes: PHO8

Genes: DFR1, ABZ1, FOL3, MET7, FOL1, FOL2, PHO8